Arginine and proline metabolism in Campylobacter fetus subsp. fetus 82-40
Subsystem of 360106.6 (emmamglass/PATHGENN), a genome-scale metabolic model of Campylobacter fetus subsp. fetus 82-40. It holds 26 reactions and 21 genes.
The model file names no subsystems; reactions are grouped by the subsystem or pathway that their identifiers have in BiGG, VMH, KEGG or MetaCyc, so a group may be only a fragment of its pathway.
The model names genes by KEGG entries, such as loki:Lokiarch_40350. These are probably homologs, not this organism's own genes.

1. Creatinine iminohydrolase, EC 3.5.4.1, 3.5.4.21
   Creatinine + H2O + H+ ⇌ N-Methylhydantoin + NH3  (cytosol)
   Genes: loki:Lokiarch_40350

2. 4-Guanidinobutanamide amidohydrolase, EC 3.5.1.4
   4-Guanidinobutanamide + H2O → 4-Guanidinobutanoate + NH3  (cytosol)
   Genes: lagg:B0E33_10030

3. carboxyspermidine carboxy-lyase (spermidine-forming), EC 4.1.1.-, 4.1.1.96
   (2S)-2-amino-5-[(3-aminopropyl)amino]pentanoate + H+ → CO2 + Spermidine  (cytosol)
   Genes: cff:CFF8240_0338

4. carboxynorspermidine carboxy-lyase (norspermidine-forming), EC 4.1.1.-, 4.1.1.96
   (2S)-2-amino-4-[(3-aminopropyl)amino]butanoate + H+ → Bis(3-aminopropyl)amine + CO2  (cytosol)
   Genes: cff:CFF8240_0338

5. ARGDC, EC 4.1.1.19
   L-Arginine + H+ ⇌ CO2 + Agmatine  (cytosol)
   Genes: cff:CFF8240_0895

6. AGMATINE-DEIMINASE-RXN, EC 3.5.3.12
   Agmatine + H2O → N-Carbamoylputrescine + NH3  (cytosol)
   Genes: cff:CFF8240_0531

7. N-Carbamoylputrescine amidohydrolase, EC 3.5.1.53
   N-Carbamoylputrescine + H2O + 2 H+ → Putrescine + CO2 + NH3  (cytosol)
   Genes: cff:CFF8240_0533

8. Proline Racemase, EC 5.1.1.4
   L-Proline → D-Proline  (cytosol)
   Genes: hdi:HDIA_0807

9. 2-N-acetyl-L-ornithine:2-oxoglutarate 5-aminotransferase, EC 2.6.1.11
   2-Oxoglutarate + N-Acetylornithine ⇌ L-Glutamate + 2-Acetamido-5-oxopentanoate  (cytosol)
   Genes: cff:CFF8240_0925

10. 2-N-acetyl-L-ornithine:L-glutamate N-acetyltransferase, EC 2.3.1.35
   N-Acetylornithine + L-Glutamate ⇌ Ornithine + N-Acetyl-L-glutamate  (cytosol)
   Genes: cff:CFF8240_0973

11. Carbamoyl-phosphate:L-ornithine carbamoyltransferase, EC 2.1.3.3
   Ornithine + Carbamoylphosphate → Phosphate + H+ + Citrulline  (cytosol)
   Genes: cff:CFF8240_1573

12. ACETYLGLUTKIN-RXN, EC 2.7.2.8
   ATP + N-Acetyl-L-glutamate ⇌ n-acetylglutamyl-phosphate + ADP  (cytosol)
   Genes: cff:CFF8240_1081

13. N-Acetyl-G-Glutamyl-Phosphate Reductase, Irreversible, Mitochondrial, EC 1.2.1.38
   NADPH + H+ + n-acetylglutamyl-phosphate ⇌ 2-Acetamido-5-oxopentanoate + NADP + Phosphate  (cytosol)
   Genes: cff:CFF8240_0328

14. Amino-Acid N-Acetyltransferase, EC 2.3.1.1
   Acetyl-CoA + L-Glutamate → CoA + H+ + N-Acetyl-L-glutamate  (cytosol)
   Genes: cff:CFF8240_0973 or cff:CFF8240_1184 or vas:GT360_16340

15. L-erythro-4-Hydroxyglutamate:2-oxoglutarate aminotransferase, EC 2.6.1.1, 2.6.1.23
   (2S,4R)-2-amino-4-hydroxypentanedioate + 2-Oxoglutarate ⇌ (2R)-2-hydroxy-4-oxopentanedioate + L-Glutamate  (cytosol)
   Genes: cff:CFF8240_0897

16. ATP-L-glutamate 5-phosphotransferase, EC 2.7.2.11
   ATP + L-Glutamate ⇌ ADP + L-Glutamyl 5-phosphate  (cytosol)
   Genes: cff:CFF8240_1535

17. Glutamate-5-Semialdehyde Dehydrogenase, Glyoxysome, EC 1.2.1.41
   L-Glutamyl 5-phosphate + NADPH + H+ → L-Glutamate5-semialdehyde + NADP + Phosphate  (cytosol)
   Genes: cff:CFF8240_0634

18. L-Glutamate 5-semialdehyde:NAD+ oxidoreductase, EC 1.2.1.88, 1.5.1.12
   H2O + NAD + L-Glutamate5-semialdehyde ⇌ NADH + L-Glutamate + 2 H+  (cytosol)
   Genes: cff:CFF8240_1241

19. rxn05124, EC 1.4.3.-, 1.4.3.M3
   gamma-L-Glutamylputrescine + H2O + O2 → gamma-glutamyl-gamma-butyraldehyde + NH3 + H2O2  (cytosol)
   Genes: bac:BamMC406_5161

20. 1-pyrroline-5-carboxylate reductase, EC 1.5.1.2
   NADP + L-Proline ⇌ 1-Pyrroline-5-carboxylate + NADPH + 2 H+  (cytosol)
   Genes: cff:CFF8240_1569

21. 1-pyrroline-5-carboxylate reductase, EC 1.5.1.2
   NAD + L-Proline ⇌ NADH + 2 H+ + 1-Pyrroline-5-carboxylate  (cytosol)
   Genes: cff:CFF8240_1569

22. L-proline:(acceptor) oxidoreductase, EC 1.5.99.8
   L-Proline + A ⇌ 1-Pyrroline-5-carboxylate + AH2  (cytosol)
   Genes: cff:CFF8240_1241

23. HPROa, EC 1.5.1.2
   trans-4-Hydroxy-L-proline + NAD ⇌ 3-Hydroxy-L-1-pyrroline-5-carboxylate + NADH + 2 H+  (cytosol)
   Genes: cff:CFF8240_1569

24. L-hydroxyproline dehydrogenase (NADP), EC 1.5.1.2
   NADP + trans-4-Hydroxy-L-proline ⇌ NADPH + 2 H+ + 3-Hydroxy-L-1-pyrroline-5-carboxylate  (cytosol)
   Genes: cff:CFF8240_1569

25. D-Aspartate:2-oxoglutarate aminotransferase, EC 2.6.1.21
   4-Hydroxy-2-oxoglutarate + D-Aspartate ⇌ Oxaloacetate + 4-Hydroxy-L-glutamate  (cytosol)
   Genes: cff:CFF8240_0563

26. L-erythro-4-Hydroxyglutamate:NAD+ oxidoreductase, EC 1.5.1.12, 1.5.99.8
   4-Hydroxy-L-glutamate + NADH + 2 H+ ⇌ L-4-Hydroxyglutamatesemialdehyde + H2O + NAD  (cytosol)
   Genes: cff:CFF8240_1241